2702.499 (emmamglass/bacterialvaginosis_interactions): Exchange and demand reactions
Organism: Gardnerella vaginalis
109 reactions.

Boundary reactions, extracellular, both ways: K+; Farnesyldiphosphate; Ala-Ala; Co3+; Malonyl-CoA; Farnesylfarnesylgeraniol; Mg; Acetyl-ACP; Sphinganine 1-phosphate; L-ala-L-his; Selenite; Mn2+; Dethiobiotin; L-ala-L-gln; Quinolinate; UDP-N-acetylglucosamine; tetracosanoate; fructoselysine; Selenocysteine; FADH2; Celloheptaose; hexadecanoyl-acp; fe3; Tetrathionate; Tetradecenoyl-CoA; TPP; 5-Methyltetrahydrofolate; 3MOP; Supraene; Ca2+; L-alanine-D-glutamate-meso-2,6-diaminoheptanedioate-D-alanine; Citrate; L-met-L-ala; dAMP; 3-Methyl-2-oxobutanoate; L-ala-L-leu; Oxaloacetate; Catechol; Na+; L-Malate; Cl-; L-Prolinylglycine; H+; Sulfite; methymenaquinol 7; H2O; L-Alanine; L-Arginine; L-Asparagine; L-Aspartate; L-Cysteine; L-Glutamine; L-Glutamate; Glycine; L-Histidine; L-Isoleucine; L-Leucine; L-Lysine; L-Methionine; L-Phenylalanine; L-Proline; L-Serine; L-Threonine; L-Tryptophan; L-Tyrosine; L-Valine; D-Glucose; Co2+; Fe2+; 4MOP; Cellotetraose; Putrescine; Succinate; PACT; Niacin; LL-2,6-Diaminopimelate; Citrulline; Prephenate; 4-Hydroxybutanoate; 2-Hydroxybutyrate; 5-10-Methylenetetrahydrofolate; Dephospho-CoA; Sarcosine; Nitrite; Dihydropteroate; N-Acetyl-D-glucosamine1-phosphate; N-Acetylputrescine; NH3; Phosphopantetheine; Pantoate; FAD; L-alanine-D-glutamate-meso-2,6-diaminoheptanedioate; 2-Dehydropantoate; O2; Sulfate; Selenate; 6-hydroxymethyl dihydropterin; N2.
Boundary reactions, cytosol, leaves the system: Biomass.
Boundary reactions, extracellular, leaves the system: 2-Oxoglutarate; Phosphate; Fumarate; 1,3-Bisphospho-D-glycerate; Uracil; Cysteamine; Formate; UMP; UTP; Dihydroneopterin.